Cysteine and methionine metabolism in Symbiobacterium thermophilum IAM 14863
Subsystem of Symbiobacterium thermophilum IAM 14863 (ModelSEED/ProjectNotebooks), a genome-scale metabolic model of Symbiobacterium thermophilum IAM 14863. It holds 16 reactions and 18 genes.
The model file names no subsystems; reactions are grouped by the subsystem or pathway that their identifiers have in BiGG, VMH, KEGG or MetaCyc, so a group may be only a fragment of its pathway.

1. O-Succinyl-L-homoserine succinate-lyase (adding cysteine), EC 2.5.1.48, 4.3.1.-
   O-Succinyl-L-homoserine + H2O => NH3 + Succinate + H+ + 2-Oxobutyrate  (cytosol)
   Genes: peg_2268

2. S-Adenosyl-L-homocysteine hydrolase, EC 3.3.1.1
   S-Adenosyl-homocysteine + H2O <=> Homocysteine + Adenosine  (cytosol)
   Genes: peg_1635

3. O-Acetyl-L-homoserine acetate-lyase (adding methanethiol)
   H2S2O3 + trdrd + O-Acetyl-L-homoserine <=> Homocysteine + Acetate + trdox + Sulfite  (cytosol)
   Genes: peg_2658 or peg_2569

4. O-Acetyl-L-homoserine succinate-lyase (adding cysteine), EC 2.5.1.48
   L-Cysteine + O-Acetyl-L-homoserine <=> Acetate + H+ + Cystathionine  (cytosol)
   Genes: peg_2268

5. 5-Methyltetrahydrofolate:L-homocysteine S-methyltransferase, EC 2.1.1.13
   5-Methyltetrahydrofolate + Homocysteine <=> Tetrahydrofolate + L-Methionine  (cytosol)
   Genes: peg_2392

6. L-methionine:oxidized-thioredoxin S-oxidoreductase, EC 1.8.4.13, 1.8.4.14
   trdox + L-Methionine + H2O <=> L-Methionine S-oxide + trdrd  (cytosol)
   Genes: peg_1698

7. ATP:L-methione S-adenosyltransferase, EC 2.5.1.6
   L-Methionine + ATP + H2O => PPi + Phosphate + S-Adenosyl-L-methionine  (cytosol)
   Genes: peg_116

8. S-Adenosyl-L-methionine carboxy-lyase, EC 4.1.1.50
   S-Adenosyl-L-methionine + H+ => CO2 + S-Adenosylmethioninamine  (cytosol)
   Genes: peg_401

9. S-Adenosylmethioninamine:putrescine 3-aminopropyltransferase, EC 2.5.1.16
   Putrescine + S-Adenosylmethioninamine <=> 5-Methylthioadenosine + Spermidine + H+  (cytosol)
   Genes: peg_1553 or peg_17

10. 5'-Methylthioadenosine:orthophosphate, EC 2.4.2.28
   5-Methylthioadenosine + Phosphate + H+ <=> Adenine + methylthioribose-1-phosphate  (cytosol)
   Genes: peg_1634 or peg_779

11. 5-Methylthio-5-deoxy-D-ribose-1-phosphate ketol-isomerase, EC 5.3.1.23
   methylthioribose-1-phosphate <=> methylthioribulose-1-phosphate  (cytosol)
   Genes: peg_781 or peg_1997

12. serine O-acetyltransferase, EC 2.3.1.30
   L-Serine + Acetyl-CoA => O-Acetyl-L-serine + CoA  (cytosol)
   Genes: peg_2991

13. O3-Acetyl-L-serine acetate-lyase (adding hydrogen sulfide), EC 2.5.1.47, 2.5.1.65
   O-Acetyl-L-serine + H2S => Acetate + L-Cysteine + H+  (cytosol)
   Genes: peg_1092

14. L-Cysteine L-homocysteine-lyase (deaminating), EC 4.1.99.1, 4.4.1.1, 4.4.1.28
   L-Cysteine + H2O => NH3 + Pyruvate + H2S  (cytosol)
   Genes: peg_2267

15. O-Acetyl-L-homoserine acetate-lyase (adding methanethiol), EC 2.5.1.49, 4.2.99.10
   H2S + O-Acetyl-L-homoserine => Homocysteine + Acetate + H+  (cytosol)
   Genes: peg_2658 or peg_2569

16. Acetyl-CoA:L-homoserine O-acetyltransferase, EC 2.3.1.31
   L-Homoserine + Acetyl-CoA => CoA + O-Acetyl-L-homoserine  (cytosol)
   Genes: peg_1623

Genes: peg_2658, peg_2569, peg_1553, peg_17, peg_2267, peg_2268, peg_1698, peg_1635, peg_1634, peg_779, peg_116, peg_401, peg_781, peg_1997, peg_2991, peg_2392, peg_1623, peg_1092